De Novo Triacylglycerol Biosynthesis TG(18:0/18:0/20:4(5Z,8Z,11Z,14Z)) (SMP0015943, PW016818)

Organism: Homo sapiens
Category: Metabolic

Description
A triglyceride (TG, triacylglycerol, TAG, or triacylglyceride) is an ester derived from glycerol and three fatty acids. Triglycerides are the main constituents of body fat in humans and other animals, as well as vegetable fat. They are also present in the blood to enable the bidirectional transference of adipose fat and blood glucose from the liver, and are a major component of human skin oils. (Wikipedia) De novo biosynthesis of triglycerides is also known as the phosphatidic acid pathway, and it is mainly associated with the liver and adipose tissue. All membrane-localized enzymes are coloured dark green in the image. First, dihydroxyacetone phosphate (or glycerone phosphate) from glycolysis is used by the cytosolic enzyme glycerol-3-phosphate dehydrogenase [NAD(+)] to synthesize sn-glycerol 3-phosphate. Second, the mitochondrial outer membrane enzyme glycerol-3-phosphate acyltransferase esterifies an acyl-group to the sn-1 position of sn-glycerol 3-phosphate to form 1-acyl-sn-glycerol 3-phosphate (lysophosphatidic acid or LPA). The next three steps are localized to the endoplasmic reticulum membrane. The enzyme 1-acyl-sn-glycerol-3-phosphate acyltransferase converts LPA into phosphatidic acid (1,2-diacyl-sn-glycerol 3-phosphate) by esterifying an acyl-group to the sn-2 position of the glycerol backbone. Next, magnesium-dependent phosphatidate phosphatase catalyzes the conversion of phosphatidic acid into diacylglycerol. Last, the enzyme diacylglycerol O-acyltransferase synthesizes triacylglycerol from diacylglycerol and a fatty acyl-CoA.

Proteins
Glycerol-3-phosphate acyltransferase 1, mitochondrial (GPAM, Q9HCL2); Glycerol-3-phosphate dehydrogenase [NAD(+)], cytoplasmic (GPD1, P21695); 1-acyl-sn-glycerol-3-phosphate acyltransferase alpha (AGPAT1, Q99943); Diacylglycerol O-acyltransferase 1 (DGAT1, O75907); Phosphatidate phosphatase LPIN1 (LPIN1, Q14693)

Metabolites
Arachidonyl-CoA; Coenzyme A; DG(18:0/18:0/0:0); Dihydroxyacetone phosphate; Glycerol 3-phosphate; Hydrogen Ion; LPA(18:0/0:0); NAD; NADH; PA(18:0/18:0); Phosphate; Stearoyl-CoA; TG(18:0/18:0/20:4(5Z,8Z,11Z,14Z))[iso3]; Water

Steps
1. NADH + Dihydroxyacetone phosphate + Hydrogen Ion => NAD + Glycerol 3-phosphate; catalyst: Glycerol-3-phosphate dehydrogenase [NAD(+)], cytoplasmic (GPD1)
2. Stearoyl-CoA + Glycerol 3-phosphate => Coenzyme A + LPA(18:0/0:0); catalyst: Glycerol-3-phosphate acyltransferase 1, mitochondrial (GPAM)
3. Stearoyl-CoA + LPA(18:0/0:0) => Coenzyme A + PA(18:0/18:0); catalyst: 1-acyl-sn-glycerol-3-phosphate acyltransferase alpha (AGPAT1)
4. Water + PA(18:0/18:0) => DG(18:0/18:0/0:0) + Phosphate; catalyst: Phosphatidate phosphatase LPIN1 (LPIN1)
5. Arachidonyl-CoA + DG(18:0/18:0/0:0) => Coenzyme A + TG(18:0/18:0/20:4(5Z,8Z,11Z,14Z))[iso3]; catalyst: Diacylglycerol O-acyltransferase 1 (DGAT1)

Linked pathways
Glycolysis via Dihydroxyacetone phosphate

References
PMID 18238778, PMID 21873652, PMID 16214399, PMID 8944226, PMID 24549054, PMID 7772607, PMID 14702039, PMID 17974005